Penicillin and cephalosporin biosynthesis in Streptococcus thermophilus (strain ATCC BAA-491 / LMD-9)
Subsystem of Path2Models BMID000000140502, a genome-scale metabolic model of Streptococcus thermophilus (strain ATCC BAA-491 / LMD-9). It holds 1 reaction and 1 gene.
The model assigns no subsystems; reactions are grouped by the KEGG pathway of their KEGG reaction, so a group may be only a fragment of its pathway. Arrows are two-way because the pipeline did not curate directions.

reaction | equation | compartment | EC | gene rule | PMID
MNXR60099_i: Penicillin hydrolase | H2O + penicillin ⇌ penicilloic acid | intracellular | 3.5.2.6 | STER_0011 | -